One subsystem of KB18 (AGStecher/OMM12-Resource), a genome-scale metabolic model of Acutalibacter muris: 10 reactions and 3 genes.

1. L-Serine hydro-lyase (adding homocysteine), EC 4.2.1.22, 4.2.1.21
   L-Serine + Homocysteine <=> H2O + Cystathionine  (cytosol)
   Genes: QQR28586_1

2. L-cystathionine cysteine-lyase (deaminating; 2-oxobutanoate-forming), EC 4.4.1.1, 4.2.1.15
   H2O + Cystathionine => NH3 + 2-Oxobutyrate + L-Cysteine  (cytosol)
   Genes: QQR29007_1 or QQR29623_1

3. L-Cysteine hydrogen-sulfide-lyase (deaminating; pyruvate-forming), EC 4.4.1.1, 4.2.1.15
   H2O + L-Cysteine => Pyruvate + H+ + NH3 + H2S  (cytosol)
   Genes: QQR29007_1 or QQR29623_1

4. L-Cystine L-Cysteine-lyase (deaminating), EC 4.4.1.1, 4.2.1.15
   H2O + L-Cystine <=> Pyruvate + NH3 + Thiocysteine  (cytosol)
   Genes: QQR29007_1 or QQR29623_1

5. L-serine hydro-lyase (adding hydrogen sulfide, L-cysteine-forming), EC 4.2.1.22, 4.2.1.21
   H+ + L-Serine + H2S <=> H2O + L-Cysteine  (cytosol)
   Genes: QQR28586_1

6. Selenomethionine methanethiol-lyase (deaminating), EC 4.4.1.11
   H2O + Selenomethionine <=> NH3 + 2-Oxobutyrate + Methaneselenol  (cytosol)
   Genes: QQR29007_1 or QQR29623_1

7. Selenocystathionine Lysteine-lyase (deaminating), EC 4.4.1.1, 4.2.1.15
   H2O + Selenocystathionine <=> NH3 + 2-Oxobutyrate + Selenocysteine  (cytosol)
   Genes: QQR29007_1 or QQR29623_1

8. L-Serine hydro-lyase (adding homocysteine), EC 4.2.1.22, 4.2.1.21
   L-Serine + Selenohomocysteine <=> H2O + Selenocystathionine  (cytosol)
   Genes: QQR28586_1

9. 2-Aminobut-2-enoate aminohydrolase (spontaneous), EC 4.4.1.2
   H2O + 2-Aminobut-2-enoate => NH3 + 2-Oxobutyrate  (cytosol)
   Genes: QQR29007_1 or QQR29623_1

10. L-serine hydro-lyase (adding homocysteine; L-cystathionine-forming), EC 4.2.1.22, 4.2.1.21
   L-Serine + Homocysteine <=> H2O + (2R)-2-azaniumyl-4-{[(2R)-2-azaniumyl-2-carboxylatoethyl]sulfanyl}butanoate  (cytosol)
   Genes: QQR28586_1

Subsystem: L-cysteine biosynthesis III (from L-homocysteine)